GCA_042849935.1 (dienerlab/2026_strain_course): UDP-N-acetylmuramoyl-pentapeptide biosynthesis I (meso-diaminopimelate containing)
Organism: an organism or community that the file does not name
10 reactions and 11 genes.

reaction | equation | compartment | EC | gene rule | PMID
glutamate racemase | L-Glutamate ⇌ D-Glutamate | cytosol | 5.1.1.3 | BAABZL010000001_1_2180 or BAABZL010000001_1_4601 | -
UDP-N-acetylmuramoyl-L-alanine:D-glutamate ligase(ADP-forming) | ATP + D-Glutamate + UDP-N-acetylmuramoyl-L-alanine → Phosphate + H+ + ADP + UDP-N-acetylmuramoyl-L-alanyl-D-glutamate | cytosol | 6.3.2.9 | BAABZL010000001_1_117 or BAABZL010000001_1_3438 | -
UDP-N-acetylmuramoyl-L-alanyl-D-glutamate:(L)-meso-2,6-diaminoheptanedioate gamma-ligase (ADP-forming) | ATP + meso-2,6-Diaminopimelate + UDP-N-acetylmuramoyl-L-alanyl-D-glutamate → Phosphate + H+ + ADP + UDP-N-acetylmuramoyl-L-alanyl-D-gamma-glutamyl-meso-2-6-diaminopimelate | cytosol | 6.3.2.13 | BAABZL010000001_1_2626 | -
UDP-N-acetylmuramoyl-L-alanyl-D-glutamyl-meso-2,6-diaminoheptanedioate:D-alanyl-D-alanine ligase(ADP-forming) | ATP + Ala-Ala + UDP-N-acetylmuramoyl-L-alanyl-D-gamma-glutamyl-meso-2-6-diaminopimelate → Phosphate + H+ + ADP + UDP-N-acetylmuramoyl-L-alanyl-D-glutamyl-6-carboxy-L-lysyl-D-alanyl- D-alanine | cytosol | 6.3.2.10 | BAABZL010000001_1_2627 | -
Phosphoenolpyruvate:UDP-N-acetyl-D-glucosamine 1-carboxyvinyl-transferase | Phosphoenolpyruvate + UDP-N-acetylglucosamine → Phosphate + UDP-N-acetylglucosamine enolpyruvate | cytosol | 2.5.1.7 | BAABZL010000001_1_3436 or BAABZL010000001_1_5843 | -
UDP-N-acetylmuramate:NADP+ oxidoreductase | H+ + NADH + UDP-N-acetylglucosamine enolpyruvate → NAD + UDP-MurNAc | cytosol | 1.3.1.98 | BAABZL010000001_1_2507 | -
UDP-N-acetylmuramate:L-alanine ligase (ADP-forming) | ATP + L-Alanine + UDP-MurNAc → Phosphate + H+ + ADP + UDP-N-acetylmuramoyl-L-alanine | cytosol | 6.3.2.8 | BAABZL010000001_1_987 | -
UDP-N-acetylmuramate:NADP+ oxidoreductase | H+ + NADPH + UDP-N-acetylglucosamine enolpyruvate → NADP + UDP-MurNAc | cytosol | 1.3.1.98 | BAABZL010000001_1_2507 | -
D-AlanineD-Alanine ligase (ADP-forming) | ATP + 2 D-Alanine → Phosphate + H+ + ADP + Ala-Ala | cytosol | 6.3.2.4 | BAABZL010000001_1_849 | -
UDP-N-acetylmuramoyl-L-alanyl-D-glutamyl-L-lysine:alanyl-D-alanine ligase (ADP-forming) | ATP + Ala-Ala + UDP-N-acetylmuramoyl-L-alanyl-D-glutamyl-L-lysine → Phosphate + H+ + ADP + UDP-N-acetylmuramoyl-L-alanyl-D-glutamyl-L-lysyl-D-alanyl-D-alanine | cytosol | 6.3.2.10 | BAABZL010000001_1_2627 | -